# Phosphotransferase system (PTS) - Sphingopyxis sp. FD7
KEGG pathway spfd02060
Organism: Sphingopyxis sp. FD7 (Prokaryotes > Bacteria > Alphaproteobacteria > Sphingopyxis)
Projected from a reference pathway through KEGG orthologs, so not all of it need apply to this organism.
Only part of this genome's gene assignments is listed here.
Class: Environmental Information Processing > Membrane transport

Interactions and regulation (reference wiring, genes placed by orthology):
* SPYCA_2404 [ptsH] activates SPYCA_2403 [manXa] by phosphorylation.
* SPYCA_2403 [manXa] is linked to D-Mannose 6-phosphate (relation type not given).
* D-Mannose is linked to SPYCA_2403 [manXa] (relation type not given).
* Nitrogen is linked to SPYCA_3105 [ptsN] (relation type not given).

Genes:
* SPYCA_2404: phosphocarrier protein HPr [K02784]
* SPYCA_2403: mannose PTS system EIIA component [K02793; EC 2.7.1.191]
* SPYCA_3105: nitrogen PTS system EIIA component [K02806; EC 2.7.1.-]
* SPYCA_0427: phosphotransferase system, enzyme I, PtsP [K08484; EC 2.7.3.9]
